Cardiolipin Biosynthesis CL(10:0/i-12:0/18:0/18:0) (SMP0602558)

Organism: Rattus norvegicus
Category: Metabolite Pathway / Metabolic
Propagated by homology from SMP0180254

Description:
Cardiolipin (CL) is an important component of the inner mitochondrial membrane where it constitutes about 20% of the total lipid composition. It is essential for the optimal function of numerous enzymes that are involved in mitochondrial energy metabolism (Wikipedia). Cardiolipin biosynthesis occurs mainly in the mitochondria, but there also exists an alternative synthesis route for CDP-diacylglycerol that takes place in the endoplasmic reticulum. This second route may supplement this pathway. All membrane-localized enzymes are coloured dark green in the image. First, dihydroxyacetone phosphate (or glycerone phosphate) from glycolysis is used by the cytosolic enzyme glycerol-3-phosphate dehydrogenase [NAD(+)] to synthesize sn-glycerol 3-phosphate. Second, the mitochondrial outer membrane enzyme glycerol-3-phosphate acyltransferase esterifies an acyl-group to the sn-1 position of sn-glycerol 3-phosphate to form 1-acyl-sn-glycerol 3-phosphate (lysophosphatidic acid or LPA). Third, the enzyme 1-acyl-sn-glycerol-3-phosphate acyltransferase converts LPA into phosphatidic acid (PA or 1,2-diacyl-sn-glycerol 3-phosphate) by esterifying an acyl-group to the sn-2 position of the glycerol backbone. PA is then transferred to the inner mitochondrial membrane to continue cardiolipin synthesis. Fourth, magnesium-dependent phosphatidate cytidylyltransferase catalyzes the conversion of PA into CDP-diacylglycerol. Fifth, CDP-diacylglycerol--glycerol-3-phosphate 3-phosphatidyltransferase synthesizes phosphatidylglycerophosphate (PGP). Sixth, phosphatidylglycerophosphatase and protein-tyrosine phosphatase dephosphorylates PGP to form phosphatidylglycerol (PG). Last, cardiolipin synthase catalyzes the synthesis of cardiolipin by transferring a phosphatidyl group from a second CDP-diacylglycerol to PG. It requires a divalent metal cation cofactor.

References:
PMID 15057822, PMID 22673903, PMID 15489334, PMID 15632090